Cardiolipin Biosynthesis CL(16:0/18:2(9Z,12Z)/22:5(7Z,10Z,13Z,16Z,19Z)/18:2(9Z,12Z)) (SMP0092768, PW093789)

Organism: Rattus norvegicus
Category: Metabolic

Steps:
1. NADH + Dihydroxyacetone phosphate + Hydrogen Ion => NAD + Glycerol 3-phosphate; catalyst: Glycerol-3-phosphate dehydrogenase [NAD(+)], cytoplasmic (Gpd1l)
2. Palmityl-CoA + Glycerol 3-phosphate => Coenzyme A + LPA(16:0/0:0); catalyst: Glycerol-3-phosphate acyltransferase 2, mitochondrial (Gpat2)
3. Linoleoyl-CoA + LPA(16:0/0:0) => Coenzyme A + PA(16:0/18:2(9Z,12Z)); catalyst: 1-acylglycerol-3-phosphate O-acyltransferase 1
4. Transport: PA(16:0/18:2(9Z,12Z)) [Mitochondrial Outer Membrane] => PA(16:0/18:2(9Z,12Z)) [Mitochondrial Inner Membrane]
5. Cytidine triphosphate + PA(16:0/18:2(9Z,12Z)) => CDP-DG(16:0/18:2(9Z,12Z)) + Pyrophosphate; catalyst: Phosphatidate cytidylyltransferase (Cds2); EC 2.7.7.41
6. CDP-DG(16:0/18:2(9Z,12Z)) + Glycerol 3-phosphate => Cytidine monophosphate + PGP(16:0/18:2(9Z,12Z)); catalyst: CDP-diacylglycerol--glycerol-3-phosphate 3-phosphatidyltransferase (Pgs1); EC 2.7.8.5
7. Water + PGP(16:0/18:2(9Z,12Z)) => PG(16:0/18:2(9Z,12Z)) + Phosphate; catalyst: Phosphatidylglycerophosphatase and protein-tyrosine phosphatase 1 (Ptpmt1)
8. CDP-DG(22:5(7Z,10Z,13Z,16Z,19Z)/18:2(9Z,12Z)) + PG(16:0/18:2(9Z,12Z)) => Cytidine monophosphate + CL(16:0/18:2(9Z,12Z)/22:5(7Z,10Z,13Z,16Z,19Z)/18:2(9Z,12Z)); catalyst: Cardiolipin synthase (CMP-forming) (Crls1)

Linked pathways:
Glycolysis via Dihydroxyacetone phosphate

Proteins:
Phosphatidate cytidylyltransferase (Cds2, G3V8W2); Phosphatidylglycerophosphatase and protein-tyrosine phosphatase 1 (Ptpmt1, G3V7B6); CDP-diacylglycerol--glycerol-3-phosphate 3-phosphatidyltransferase (Pgs1, D4A5W8); Cardiolipin synthase (CMP-forming) (Crls1, Q5U2V5); Glycerol-3-phosphate dehydrogenase [NAD(+)] (Gpd1l, D3ZAP9); Glycerol-3-phosphate acyltransferase 2, mitochondrial (Gpat2, D3ZI76); 1-acylglycerol-3-phosphate O-acyltransferase 1

Metabolites:
CDP-DG(16:0/18:2(9Z,12Z)); CDP-DG(22:5(7Z,10Z,13Z,16Z,19Z)/18:2(9Z,12Z)); CL(16:0/18:2(9Z,12Z)/22:5(7Z,10Z,13Z,16Z,19Z)/18:2(9Z,12Z)); Coenzyme A; Cytidine monophosphate; Cytidine triphosphate; Dihydroxyacetone phosphate; Glycerol 3-phosphate; Hydrogen Ion; LPA(16:0/0:0); Linoleoyl-CoA; NAD; NADH; PA(16:0/18:2(9Z,12Z)); PG(16:0/18:2(9Z,12Z)); PGP(16:0/18:2(9Z,12Z)); Palmityl-CoA; Phosphate; Pyrophosphate; Water

Description:
Cardiolipin (CL) is an important component of the inner mitochondrial membrane where it constitutes about 20% of the total lipid composition. It is essential for the optimal function of numerous enzymes that are involved in mitochondrial energy metabolism (Wikipedia). Cardiolipin biosynthesis occurs mainly in the mitochondria, but there also exists an alternative synthesis route for CDP-diacylglycerol that takes place in the endoplasmic reticulum. This second route may supplement this pathway. All membrane-localized enzymes are coloured dark green in the image. First, dihydroxyacetone phosphate (or glycerone phosphate) from glycolysis is used by the cytosolic enzyme glycerol-3-phosphate dehydrogenase [NAD(+)] to synthesize sn-glycerol 3-phosphate. Second, the mitochondrial outer membrane enzyme glycerol-3-phosphate acyltransferase esterifies an acyl-group to the sn-1 position of sn-glycerol 3-phosphate to form 1-acyl-sn-glycerol 3-phosphate (lysophosphatidic acid or LPA). Third, the enzyme 1-acyl-sn-glycerol-3-phosphate acyltransferase converts LPA into phosphatidic acid (PA or 1,2-diacyl-sn-glycerol 3-phosphate) by esterifying an acyl-group to the sn-2 position of the glycerol backbone. PA is then transferred to the inner mitochondrial membrane to continue cardiolipin synthesis. Fourth, magnesium-dependent phosphatidate cytidylyltransferase catalyzes the conversion of PA into CDP-diacylglycerol. Fifth, CDP-diacylglycerol--glycerol-3-phosphate 3-phosphatidyltransferase synthesizes phosphatidylglycerophosphate (PGP). Sixth, phosphatidylglycerophosphatase and protein-tyrosine phosphatase dephosphorylates PGP to form phosphatidylglycerol (PG). Last, cardiolipin synthase catalyzes the synthesis of cardiolipin by transferring a phosphatidyl group from a second CDP-diacylglycerol to PG. It requires a divalent metal cation cofactor.